One subsystem of MGYG000317366.gff (ParkinsonLab/ChickenGIT_modeling), a genome-scale metabolic model of an organism or community that the file does not name: 11 reactions and 2 genes.

1. Adenosine:phosphate alpha-D-ribosyltransferase, EC 2.4.2.1
   Phosphate + Adenosine <-> Ribose 1-phosphate + Adenine  (cytosol)
   Genes: MGYG000317366_4_25809_26510

2. Deoxyadenosine:orthophosphate ribosyltransferase, EC 2.4.2.1
   Phosphate + Deoxyadenosine <-> Adenine + deoxyribose-1-phosphate  (cytosol)
   Genes: MGYG000317366_4_25809_26510

3. Deoxyguanosine:orthophosphate ribosyltransferase, EC 2.4.2.2, 2.4.2.4
   Phosphate + Deoxyguanosine <-> deoxyribose-1-phosphate + Guanine  (cytosol)
   Genes: MGYG000317366_4_25809_26510 or MGYG000317366_5_3930_5117

4. guanosine:phosphate alpha-D-ribosyltransferase, EC 2.4.2.1
   Phosphate + Guanosine <-> Ribose 1-phosphate + Guanine  (cytosol)
   Genes: MGYG000317366_4_25809_26510

5. inosine:phosphate alpha-D-ribosyltransferase, EC 2.4.2.1
   Phosphate + Inosine <-> Ribose 1-phosphate + HYXN  (cytosol)
   Genes: MGYG000317366_4_25809_26510

6. Deoxyinosine:orthophosphate ribosyltransferase, EC 2.4.2.2, 2.4.2.4
   Phosphate + Deoxyinosine <-> deoxyribose-1-phosphate + HYXN  (cytosol)
   Genes: MGYG000317366_4_25809_26510 or MGYG000317366_5_3930_5117

7. deoxyuridine:orthophosphate 2-deoxy-D-ribosyltransferase, EC 2.4.2.2, 2.4.2.4
   Phosphate + Deoxyuridine <-> Uracil + deoxyribose-1-phosphate  (cytosol)
   Genes: MGYG000317366_4_25809_26510 or MGYG000317366_5_3930_5117

8. purine-nucleoside:phosphate ribosyltransferase, EC 2.4.2.1
   Phosphate + Nebularine <-> Ribose 1-phosphate + Purine  (cytosol)
   Genes: MGYG000317366_4_25809_26510

9. N-Ribosylnicotinamide:orthophosphate ribosyltransferase, EC 2.4.2.1
   Phosphate + N-Ribosylnicotinamide -> H+ + Ribose 1-phosphate + Nicotinamide  (cytosol)
   Genes: MGYG000317366_4_25809_26510

10. Nicotinate D-ribonucleoside:orthophosphate ribosyltransferase, EC 2.4.2.1
   Phosphate + Nicotinate D-ribonucleoside -> H+ + Ribose 1-phosphate + Niacin  (cytosol)
   Genes: MGYG000317366_4_25809_26510

11. Xanthosine:orthophosphate ribosyltransferase, EC 2.4.2.1
   Phosphate + Xanthosine -> Ribose 1-phosphate + XAN  (cytosol)
   Genes: MGYG000317366_4_25809_26510

Subsystem: fluoroacetate and fluorothreonine biosynthesis